iSbBS512_1146 (pascalaldo/bigg_models_data): Folate Metabolism
Organism: an organism or community that the file does not name
9 reactions and 10 genes.

reaction | equation | compartment | EC | gene rule | PMID
GCALDD: Glycolaldehyde dehydrogenase | H2O + Nicotinamide adenine dinucleotide + Glycolaldehyde -> Glycolate + Nicotinamide adenine dinucleotide - reduced + 2 H+ | cytosol | 1.2.1.21 | SbBS512_E1635 | -
FOMETRi: Aminomethyltransferase | H+ + 5-Formyltetrahydrofolate -> H2O + 5,10-Methenyltetrahydrofolate | cytosol | 2.1.2.10 | SbBS512_E3332 | -
MTHFC: methenyltetrahydrofolate cyclohydrolase | H2O + 5,10-Methenyltetrahydrofolate <-> H+ + 10-Formyltetrahydrofolate | cytosol | 1.5.1.15, 3.5.4.9 | SbBS512_E0445 | -
FTHFD: formyltetrahydrofolate deformylase | H2O + 10-Formyltetrahydrofolate -> Formate + H+ + 5,6,7,8-Tetrahydrofolate | cytosol | 3.5.1.10 | SbBS512_E1397 | -
FTHFLi: formate-tetrahydrofolate ligase | Formate + ATP + 5,6,7,8-Tetrahydrofolate -> ADP + 10-Formyltetrahydrofolate + Phosphate | cytosol | 6.3.4.3 | - | -
GLYCL: Glycine Cleavage System | 5,6,7,8-Tetrahydrofolate + Nicotinamide adenine dinucleotide + Glycine -> CO2 + 5,10-Methylenetetrahydrofolate + Nicotinamide adenine dinucleotide - reduced + Ammonium | cytosol | 1.4.4.2, 1.8.1.4, 2.1.2.10 | SbBS512_E3325 and SbBS512_E3324 and SbBS512_E3326 and SbBS512_E0109 | -
MTHFD: methylenetetrahydrofolate dehydrogenase (NADP) | 5,10-Methylenetetrahydrofolate + Nicotinamide adenine dinucleotide phosphate <-> 5,10-Methenyltetrahydrofolate + Nicotinamide adenine dinucleotide phosphate - reduced | cytosol | 1.5.1.5 | SbBS512_E0445 | -
THFAT: Tetrahydrofolate aminomethyltransferase | H2O + 5,10-Methenyltetrahydrofolate -> H+ + 5-Formyltetrahydrofolate | cytosol | 2.1.2.10 | SbBS512_E2916 | -
MTHFR2: 5,10-methylenetetrahydrofolate reductase (NADH) | 5,10-Methylenetetrahydrofolate + 2 H+ + Nicotinamide adenine dinucleotide - reduced -> 5-Methyltetrahydrofolate + Nicotinamide adenine dinucleotide | cytosol | 1.5.1.20 | SbBS512_E4428 | -

Genes: SbBS512_E3332, SbBS512_E1397, SbBS512_E1635, SbBS512_E3325, SbBS512_E3324, SbBS512_E3326, SbBS512_E0109, SbBS512_E0445, SbBS512_E4428, SbBS512_E2916